One subsystem of B2M17 (sirno/niche_expansion_data), a genome-scale metabolic model of an organism or community that the file does not name: 3 reactions and 2 genes.
The model file names no subsystems; reactions are grouped by the subsystem or pathway that their identifiers have in BiGG, VMH, KEGG or MetaCyc, so a group may be only a fragment of its pathway.

1. ACP1 FMN, EC 3.1.3.2
   FMN + H2O → Phosphate + Riboflavin  (cytosol)
   Genes: SEED_fig_6666666_304719_peg_38

2. GTP cyclohydrolase II
   GTP + 3 H2O → Formate + 2 H+ + Diphosphate + 2 5 Diamino 6 hydroxy 4 5 phosphoribosylamino pyrimidine  (cytosol)
   Genes: SEED_fig_6666666_304719_peg_1054

3. Diaminohydroxyphosphoribosylaminopyrimidine deaminase
   H+ + H2O + 2 5 Diamino 6 hydroxy 4 5 phosphoribosylamino pyrimidine → 5-Amino-6-(5'-phosphoribosylamino)uracil + Ammonium  (cytosol)

Subsystem: Riboflavin metabolism